superpathway of adenosylcobalamin salvage from cobinamide II in an organism or community that the file does not name
Subsystem of output_orthofinder_from_HS (PaulineGHG/aucomana), a genome-scale metabolic model of an organism or community that the file does not name. It holds 4 reactions and 4 genes.

reaction | equation | compartment | EC | gene rule | PMID
COBINPGUANYLYLTRANS-RXN: cobinamide kinase/cobinamide phosphate guanyltransferase | H+ + adenosyl-cobinamide phosphate + GTP => adenosylcobinamide-GDP + diphosphate | cytosol | - | EC042_2231 | -
COBALAMIN5PSYN-RXN: cobalamin 5'-phosphate synthase | adenosylcobinamide-GDP + α-ribazole 5'-phosphate => adenosylcobalamin 5'-phosphate + GMP + H+ | cytosol | - | EC042_2230 | -
RXN-8770: alpha-ribazole phosphatase | adenosylcobalamin 5'-phosphate + H2O => adenosylcobalamin + phosphate | cytosol | - | EC042_0673 | -
DMBPPRIBOSYLTRANS-RXN: nicotinate-nucleotide--dimethylbenzimidazole phosphoribosyltransferase | β-nicotinate D-ribonucleotide + 5,6-dimethylbenzimidazole => α-ribazole 5'-phosphate + nicotinate + H+ | cytosol | - | EC042_2229 | -